salinosporamide A biosynthesis in an organism or community that the file does not name
Subsystem of E_rectale_ATCC33656 (cumbof/muODE), a genome-scale metabolic model of an organism or community that the file does not name. It holds 12 reactions and 1 gene.

reaction | equation | compartment | EC | gene rule | PMID
rxn01138_c0: Adenosine:phosphate alpha-D-ribosyltransferase | Phosphate + Adenosine <-> Adenine + Ribose 1-phosphate | cytosol | 2.4.2.1 | NC_012781_1_262 | -
rxn01859_c0: Deoxyadenosine:orthophosphate ribosyltransferase | Phosphate + Deoxyadenosine <-> Adenine + deoxyribose-1-phosphate | cytosol | 2.4.2.1 | NC_012781_1_262 | -
rxn01446_c0: Deoxyguanosine:orthophosphate ribosyltransferase | Phosphate + Deoxyguanosine <-> Guanine + deoxyribose-1-phosphate | cytosol | 2.4.2.1 | NC_012781_1_262 | -
rxn01548_c0: guanosine:phosphate alpha-D-ribosyltransferase | Phosphate + Guanosine <-> Ribose 1-phosphate + Guanine | cytosol | 2.4.2.1 | NC_012781_1_262 | -
rxn01358_c0: inosine:phosphate alpha-D-ribosyltransferase | Phosphate + Inosine <-> Ribose 1-phosphate + HYXN | cytosol | 2.4.2.1 | NC_012781_1_262 | -
rxn01985_c0: Deoxyinosine:orthophosphate ribosyltransferase | Phosphate + Deoxyinosine <-> HYXN + deoxyribose-1-phosphate | cytosol | 2.4.2.1 | NC_012781_1_262 | -
rxn01799_c0: deoxyuridine:orthophosphate 2-deoxy-D-ribosyltransferase | Phosphate + Deoxyuridine <-> Uracil + deoxyribose-1-phosphate | cytosol | 2.4.2.1 | NC_012781_1_262 | -
rxn01684_c0: purine-nucleoside:phosphate ribosyltransferase | Phosphate + Nebularine <-> Ribose 1-phosphate + Purine | cytosol | 2.4.2.1 | NC_012781_1_262 | -
rxn01256_c0: Chorismate pyruvatemutase | Chorismate -> Prephenate | cytosol | 5.4.99.5 | - | -
rxn01646_c0: N-Ribosylnicotinamide:orthophosphate ribosyltransferase | Phosphate + N-Ribosylnicotinamide -> H+ + Ribose 1-phosphate + Nicotinamide | cytosol | 2.4.2.1 | NC_012781_1_262 | -
rxn01647_c0: Nicotinate D-ribonucleoside:orthophosphate ribosyltransferase | Phosphate + Nicotinate D-ribonucleoside -> H+ + Ribose 1-phosphate + Niacin | cytosol | 2.4.2.1 | NC_012781_1_262 | -
rxn01649_c0: Xanthosine:orthophosphate ribosyltransferase | Phosphate + Xanthosine -> Ribose 1-phosphate + XAN | cytosol | 2.4.2.1 | NC_012781_1_262 | -